Pathway: Galactose metabolism - Allobosea sp. 685
KEGG pathway bose00052
Organism: Allobosea sp. 685 (Prokaryotes > Bacteria > Alphaproteobacteria > Allobosea)
Genes are placed on KEGG's reference pathway by orthology. The organism may not use every step.
Only part of this genome's gene assignments is listed here.
Class: Metabolism > Carbohydrate metabolism

Reactions
UDP-alpha-D-galactose <=> UDP-glucose. UDP-glucose <=> UDP-alpha-D-galactose (R00291, EC 5.1.3.2). Catalysed by UDP-glucose 4-epimerase: galE (RMR04_03285).
D-Galactonate => 2-Dehydro-3-deoxy-D-galactonate. D-Galactonate <=> 2-Dehydro-3-deoxy-D-galactonate + H2O (R03033, EC 4.2.1.6). Catalysed by galactonate dehydratase: RMR04_20970.
Sucrose => D-Glucose + D-Fructose. Sucrose + H2O <=> D-Fructose + D-Glucose (R00801, EC 3.2.1.20). Catalysed by alpha-glucosidase: RMR04_14485.

Modules complete in this genome
Galactonate degradation, De Ley-Doudoroff pathway, galactonate => glycerate-3P (M00552)
